MetaCyc:L-phenylalanine biosynthesis III (cytosolic, plants) in an organism or community that the file does not name
Subsystem of Model Exported from COBRA Toolbox (emilpaulitz/PCM), a genome-scale metabolic model of an organism or community that the file does not name. It holds 8 reactions and 4 genes.

reaction | equation | compartment | EC | gene rule | PMID
prephenate hydro-lyase (decarboxylating; phenylpyruvate-forming) | H+, proton + Prephenate + 64.8142 prot_G00279 -> H2O, water + Phenylpyruvate + CO2, carbon dioxide | chloroplast | 4.2.1.91, 4.2.1.51 | ATJea_1G17090 | -
prephenate hydro-lyase (decarboxylating; phenylpyruvate-forming) (reversible) | H2O, water + Phenylpyruvate + CO2, carbon dioxide + 1.70005 prot_G00279 -> H+, proton + Prephenate | chloroplast | 4.2.1.91, 4.2.1.51 | ATJea_1G17090 | -
prephenate hydro-lyase (decarboxylating; phenylpyruvate-forming) | H+, proton + Prephenate + 66.809 prot_G00465 -> H2O, water + Phenylpyruvate + CO2, carbon dioxide | chloroplast | 4.2.1.91, 4.2.1.51 | ATJea_2G27090 | -
prephenate hydro-lyase (decarboxylating; phenylpyruvate-forming) (reversible) | H2O, water + Phenylpyruvate + CO2, carbon dioxide + 1.75237 prot_G00465 -> H+, proton + Prephenate | chloroplast | 4.2.1.91, 4.2.1.51 | ATJea_2G27090 | -
prephenate hydro-lyase (decarboxylating; phenylpyruvate-forming) | H+, proton + Prephenate + 61.1389 prot_G00874 -> H2O, water + Phenylpyruvate + CO2, carbon dioxide | chloroplast | 4.2.1.91, 4.2.1.51 | ATJea_3G16920 | -
prephenate hydro-lyase (decarboxylating; phenylpyruvate-forming) (reversible) | H2O, water + Phenylpyruvate + CO2, carbon dioxide + 1.60364 prot_G00874 -> H+, proton + Prephenate | chloroplast | 4.2.1.91, 4.2.1.51 | ATJea_3G16920 | -
prephenate hydro-lyase (decarboxylating; phenylpyruvate-forming) | H+, proton + Prephenate + 66.3941 prot_G01540 -> H2O, water + Phenylpyruvate + CO2, carbon dioxide | chloroplast | 4.2.1.91, 4.2.1.51 | ATJea_5G29450 | -
prephenate hydro-lyase (decarboxylating; phenylpyruvate-forming) (reversible) | H2O, water + Phenylpyruvate + CO2, carbon dioxide + 1.74148 prot_G01540 -> H+, proton + Prephenate | chloroplast | 4.2.1.91, 4.2.1.51 | ATJea_5G29450 | -